Nitrogen cycle - Methanolobus zinderi
KEGG pathway mzi01310
Organism: Methanolobus zinderi (Prokaryotes > Archaea > Methanobacteriota > Methanolobus)
Derived from the reference map by orthology, which does not show that the pathway is active here.
Only part of this genome's gene assignments is listed here.
Class: Pathway map

Reactions
Nitrogen => Ammonia. 16 ATP + Nitrogen + 8 Reduced ferredoxin + 8 H+ + 16 H2O <=> 16 Orthophosphate + 16 ADP + 8 Oxidized ferredoxin + 2 Ammonia + Hydrogen (R05185, EC 1.18.6.1). Catalysed by nitrogenase molybdenum-iron protein alpha chain: nifD (HWN40_01980); nitrogenase iron protein NifH: nifH (HWN40_01995); nitrogenase molybdenum-iron protein beta chain: nifK (HWN40_01975).

Modules complete in this genome
Nitrogen fixation, nitrogen => ammonia (M00175)
